AGORA2 Cutibacterium acnes J139: Glycolysis/gluconeogenesis
Organism: Cutibacterium acnes J139
34 reactions and 49 genes.

1. 6-phospho-beta-glucosidase (6PHBG), EC 3.2.1.86
   H2O + Salicin 6-phosphate -> 2-(Hydroxymethyl)phenol + D-Glucose 6-phosphate  (cytosol)
   Genes: HMPREF9206_RS09745 or WP_002513568.1 or HMPREF9206_RS06235 or WP_002512769.1

2. alpha-D-Glucose 6-phosphate ketol-isomerase (G6PI), EC 5.3.1.9
   D-Glucose 6-phosphate <-> beta-D-glucose 6-phosphate  (cytosol)
   Genes: HMPREF9206_RS01925 or WP_002514562.1

3. beta-D-Glucose 6-phosphate ketol-isomerase (G6PI3), EC 5.3.1.9
   beta-D-glucose 6-phosphate <-> D-Fructose 6-phosphate  (cytosol)
   Genes: WP_002514562.1 or HMPREF9206_RS01925

4. Phosphofructokinase (PFK), EC 2.7.1.11
   ATP + D-Fructose 6-phosphate -> ADP + D-Fructose 1,6-bisphosphate + H+  (cytosol)
   Genes: 679194.3.1425_24.peg or 679194.3.160_22.peg

5. Fructose-Bisphosphate Aldolase (FBA), EC 4.1.2.13
   D-Fructose 1,6-bisphosphate <-> Dihydroxyacetone phosphate + Glyceraldehyde 3-phosphate  (cytosol)
   Genes: 679194.3.1653_5.peg or 679194.3.1665_4.peg

6. Triose-Phosphate Isomerase (TPI), EC 5.3.1.1
   Dihydroxyacetone phosphate <-> Glyceraldehyde 3-phosphate  (cytosol)
   Genes: 679194.3.1120_45.peg

7. Glyceraldehyde-3-Phosphate Dehydrogenase (GAPD), EC 1.2.1.12, 1.2.1.59
   Glyceraldehyde 3-phosphate + NAD+ + phosphate <-> 3-Phospho-D-glyceroyl phosphate + H+ + NADH  (cytosol)

8. Diphosphoglyceromutase (DPGM), EC 5.4.2.4
   3-Phospho-D-glyceroyl phosphate <-> 2,3-bisphosphonato-D-glycerate(5-) + H+  (cytosol)
   Genes: WP_002514724.1

9. Phosphoglycerate Kinase (PGK), EC 2.7.2.3
   3-Phospho-D-glycerate + ATP <-> 3-Phospho-D-glyceroyl phosphate + ADP  (cytosol)
   Genes: 679194.3.1121_30.peg

10. Pyrophosphate--fructose 6-phosphate 1-phosphotransferase, beta subunit (EC 2.7.1.90) (PFK(ppi))
   D-Fructose 6-phosphate + Diphosphate -> D-Fructose 1,6-bisphosphate + H+ + phosphate  (cytosol)
   Genes: 679194.3.899_26.peg

11. Glucose-6-Phosphate Isomerase (PGI), EC 5.3.1.9
   D-Glucose 6-phosphate <-> D-Fructose 6-phosphate  (cytosol)
   Genes: 679194.3.1750_27.peg

12. Phosphoglucomutase (PGMT), EC 5.4.2.2, 5.4.2.5, 5.4.2.8
   D-Glucose 1-phosphate <-> D-Glucose 6-phosphate  (cytosol)
   Genes: HMPREF9206_RS06050

13. Salicin 6 phosphate glucohydrolase (6PHBG2), EC 3.2.1.86
   H2O + Salicin 6-phosphate -> 2-(Hydroxymethyl)phenol + beta-D-glucose 6-phosphate  (cytosol)
   Genes: (HMPREF9206_RS09745 or WP_002513568.1 or HMPREF9206_RS06235 or WP_002512769.1) or (WP_002512769.1 or HMPREF9206_RS06235 or WP_002513568.1 or HMPREF9206_RS09745)

14. Arbutin 6-phosphate glucohydrolase (AB6PGH), EC 3.2.1.86
   Arbutin 6-phosphate + H2O -> D-Glucose 6-phosphate + Hydroquinone  (cytosol)
   Genes: HMPREF9206_RS06235 or WP_002512769.1 or HMPREF9206_RS09745 or WP_002513568.1

15. Arbutin 6-phosphate glucohydrolase (AB6PGH2), EC 3.2.1.86
   Arbutin 6-phosphate + H2O -> beta-D-glucose 6-phosphate + Hydroquinone  (cytosol)
   Genes: (WP_002513568.1 or HMPREF9206_RS09745 or WP_002512769.1 or HMPREF9206_RS06235) or (HMPREF9206_RS09745 or WP_002513568.1 or HMPREF9206_RS06235 or WP_002512769.1)

16. alcohol dehydrogenase (ethanol) (ALCD2x), EC 1.1.1.1, 1.1.1.71
   Ethanol + NAD+ <-> Acetaldehyde + H+ + NADH  (cytosol)
   Genes: (HMPREF9206_RS09905 or WP_032504751.1 or HMPREF9206_RS05905 or WP_032499880.1) or (HMPREF9206_RS09905 or WP_032504751.1 or HMPREF9206_RS05905 or WP_032499880.1)

17. Aldehyde Dehydrogenase (Acetaldehyde, NAD) (ALDD2x), EC 1.2.1.3, 1.2.1.5
   Acetaldehyde + H2O + NAD+ -> Acetate + 2 H+ + NADH  (cytosol)
   Genes: WP_002514744.1

18. Acetyl Coenzyme A Synthetase (ACS), EC 6.2.1.1
   Acetate + ATP + CoA -> Acetyl-CoA + AMP + Diphosphate  (cytosol)
   Genes: HMPREF9206_RS05150

19. 6-phospho-beta-glucosidase (BGLA1), EC 3.2.1.86
   6-Phospho-beta-D-glucosyl-(1,4)-D-glucose + H2O -> D-Glucose 6-phosphate + D-glucose  (cytosol)
   Genes: (WP_002513568.1 or HMPREF9206_RS09745 or WP_002512769.1 or HMPREF9206_RS06235) or (HMPREF9206_RS09745 or WP_002513568.1 or HMPREF9206_RS06235 or WP_002512769.1)

20. aldose 1-epimerase (glucose), reversible (GALM1r), EC 5.1.3.3
   beta D-glucose <-> D-glucose  (cytosol)
   Genes: WP_002520704.1 or WP_002513703.1 or HMPREF9206_RS05630

21. Hexokinase (D-Glucose:ATP) (HEX1), EC 2.7.1.1, 2.7.1.2
   ATP + D-glucose -> ADP + D-Glucose 6-phosphate + H+  (cytosol)
   Genes: WP_002513962.1

22. Enolase (ENO), EC 4.2.1.11
   D-Glycerate 2-phosphate <-> H2O + Phosphoenolpyruvate  (cytosol)
   Genes: 679194.3.599_3.peg

23. Pyruvate Kinase (PYK), EC 2.7.1.40
   ADP + H+ + Phosphoenolpyruvate -> ATP + Pyruvate  (cytosol)
   Genes: 679194.3.1160_36.peg

24. Pyruvate,phosphate dikinase. (PPDK), EC 2.7.9.1
   ATP + phosphate + Pyruvate -> AMP + H+ + Phosphoenolpyruvate + Diphosphate  (cytosol)
   Genes: HMPREF9206_RS02220 or WP_002514490.1

25. fructose-1-phosphate kinase (FRUK), EC 2.7.1.56
   ATP + D-Fructose 1-phosphate -> ADP + D-Fructose 1,6-bisphosphate + H+  (cytosol)
   Genes: ((WP_002512859.1 or HMPREF9206_RS09345) and unknown gene) or (WP_002512636.1 or HMPREF9206_RS10345 or WP_002514638.1 or HMPREF9206_RS01590)

26. glucose-1-phosphate adenylyltransferase (GLGC), EC 2.7.7.27
   ATP + D-Glucose 1-phosphate + H+ -> ADP alpha-D-glucoside(2-) + Diphosphate  (cytosol)
   Genes: unknown gene and (WP_002515129.1 or HMPREF9206_RS04120)

27. ATPD-glucose 6-phosphotransferase (HEXb), EC 2.7.1.1
   ATP + beta D-glucose -> ADP + beta-D-glucose 6-phosphate + H+  (cytosol)
   Genes: WP_002513962.1

28. Bifurcating L-Lactate Dehydrogenase (LDH_L2)
   L-lactate [cytosol] + NAD+ [cytosol] -> H+ [extracellular space] + NADH [cytosol] + Pyruvate [cytosol]

29. pyruvate dehydrogenase (dihydrolipoamide dehydrogenase) (PDHc), EC 1.8.1.4
   dihydrolipoamide + NAD+ -> H+ + lipoamide + NADH  (cytosol)
   Genes: HMPREF9206_RS01240 or (HMPREF9206_RS00045 or HMPREF9206_RS06645)

30. 3-Phospho-D-erythronate hydro-lyase (PEHL)
   3-Phospho-D-erythronate <-> H2O + Phosphoenol-4-deoxy-3-tetrulosonate  (cytosol)
   Genes: WP_002521779.1 or HMPREF9206_RS05120

31. Phosphofructokinase (PFK_2), EC 2.7.1.11
   ATP + D-Tagatose 6-phosphate -> ADP + H+ + D-Tagatose 1,6-biphosphate  (cytosol)
   Genes: ((HMPREF9206_RS09345 or WP_002512859.1) and unknown gene) or (WP_032499749.1 or WP_002532461.1 or HMPREF9206_RS09605) or WP_002513267.1 or (WP_002512636.1 or HMPREF9206_RS10345 or WP_002514638.1 or HMPREF9206_RS01590)

32. Phosphoglycerate Mutase (PGM), EC 5.4.2.1, 5.4.2.11, 5.4.2.12
   D-Glycerate 2-phosphate <-> 3-Phospho-D-glycerate  (cytosol)
   Genes: 679194.3.424_33.peg

33. D-Glycerate-3-phosphate phosphohydrolase (GLY3PPH)
   3-Phospho-D-glycerate + H2O -> D-glycerate + phosphate  (cytosol)
   Genes: HMPREF9206_RS07415

34. D-Glyceraldehyde:NAD+ Oxidoreductase Ec:1.2.1.3 (r0392)
   D-Glyceraldehyde + H2O + NAD+ <-> D-glycerate + 2 H+ + NADH  (cytosol)
   Genes: WP_002514744.1

Genes: HMPREF9206_RS09745, WP_002513568.1, HMPREF9206_RS06235, WP_002512769.1, HMPREF9206_RS05150, HMPREF9206_RS09905, WP_032504751.1, HMPREF9206_RS05905, WP_032499880.1, WP_002514744.1, WP_002514724.1, 679194.3.599_3.peg, 679194.3.1653_5.peg, 679194.3.1665_4.peg, WP_002512859.1, HMPREF9206_RS09345, WP_002512636.1, HMPREF9206_RS10345, WP_002514638.1, HMPREF9206_RS01590, HMPREF9206_RS01925, WP_002514562.1, WP_002520704.1, WP_002513703.1, HMPREF9206_RS05630, WP_002515129.1, HMPREF9206_RS04120, HMPREF9206_RS07415, WP_002513962.1, HMPREF9206_RS01240, HMPREF9206_RS00045, HMPREF9206_RS06645, WP_002521779.1, HMPREF9206_RS05120, 679194.3.1425_24.peg, 679194.3.160_22.peg, 679194.3.899_26.peg, WP_032499749.1, WP_002532461.1, HMPREF9206_RS09605, WP_002513267.1, 679194.3.1750_27.peg, 679194.3.1121_30.peg, 679194.3.424_33.peg, HMPREF9206_RS06050, HMPREF9206_RS02220, WP_002514490.1, 679194.3.1160_36.peg, 679194.3.1120_45.peg